One subsystem of AGORA2 Pseudomonas aeruginosa C3719, a genome-scale metabolic model of Pseudomonas aeruginosa C3719, version 2.01: 9 reactions and 12 genes.
Reactions are grouped by the subsystem they have in other AGORA2 strains.

1. Ferrochelatase, Cytosol
   Fe2+ + Protoporphyrin -> 2 H+ + Protoheme  (cytoplasm)
   Genes: PACG_RS32875

2. Heme O synthase, EC 2.5.1.-
   Farnesyl diphosphate + H2O + Protoheme -> Heme O + Diphosphate  (cytoplasm)
   Genes: PACG_RS27860 or PACG_RS11195

3. glutamate-1-semialdehyde aminotransferase, EC 5.4.3.8
   L-Glutamate 1-semialdehyde <-> 5-Amino-4-oxopentanoate  (cytoplasm)
   Genes: PACG_RS23770

4. Porphobilinogen Synthase, EC 4.2.1.24
   2 5-Amino-4-oxopentanoate -> 2 H2O + H+ + Porphobilinogen  (cytoplasm)
   Genes: PACG_RS30010

5. Hydroxymethylbilane Synthase, EC 2.5.1.61, 4.3.1.8
   H2O + 4 Porphobilinogen -> Hydroxymethylbilane + 4 Ammonium  (cytoplasm)
   Genes: PACG_RS29920

6. Uroporphyrinogen-Iii Synthase, EC 4.2.1.75
   Hydroxymethylbilane -> H2O + Uroporphyrinogen III  (cytoplasm)
   Genes: PACG_RS29925 or PACG_RS35690 or WP_004348281.1 or WP_004348243.1

7. Uroporphyrinogen Decarboxylase (Uroporphyrinogen Iii), EC 4.1.1.37
   4 H+ + Uroporphyrinogen III -> 4 CO2 + Coproporphyrinogen III  (cytoplasm)
   Genes: PACG_RS31035

8. Coproporphyrinogen Oxidase (O2 Required), EC 1.3.3.3
   Coproporphyrinogen III + 2 H+ + O2 -> 2 CO2 + 2 H2O + Protoporphyrinogen IX  (cytoplasm)
   Genes: PACG_RS28310

9. uroporphyrinogen decarboxylase (uroporphyrinogen I), EC 4.1.1.37
   UroporphyrinogenI + 4 H+ -> 4 CO2 + Coproporphyrinogen I  (cytoplasm)
   Genes: PACG_RS31035

Genes: PACG_RS28310, PACG_RS32875, PACG_RS23770, PACG_RS27860, PACG_RS11195, PACG_RS29920, PACG_RS30010, PACG_RS29925, PACG_RS35690, WP_004348281.1, WP_004348243.1, PACG_RS31035

Subsystem: Heme synthesis